Fatty acid metabolism - Methylobacterium durans
KEGG pathway mets01212
Organism: Methylobacterium durans (Prokaryotes > Bacteria > Alphaproteobacteria > Methylobacterium)
The steps and any description are KEGG's general ones. This genome's genes are matched to them by orthology.
Class: Pathway map

[Fatty acid biosynthesis, elongation (module M00083, complete in this genome)]
(1) Acetyl-[acyl-carrier protein] + Malonyl-[acyl-carrier protein] => Acetoacetyl-[acp]. Acetyl-[acyl-carrier protein] + Malonyl-[acyl-carrier protein] <=> Acetoacetyl-[acp] + CO2 + Acyl-carrier protein (R04355, EC 2.3.1.179, 2.3.1.41). Catalysed by 3-oxoacyl-[acyl-carrier-protein] synthase I: DK389_07380; 3-oxoacyl-[acyl-carrier-protein] synthase II: fabF (DK389_15555), DK389_30680, DK389_30685.
(2) Acetoacetyl-[acp] => (3R)-3-Hydroxybutanoyl-[acyl-carrier protein]. (3R)-3-Hydroxybutanoyl-[acyl-carrier protein] + NADP+ <=> Acetoacetyl-[acp] + NADPH + H+ (R04533, EC 1.1.1.100). Catalysed by 3-oxoacyl-[acyl-carrier protein] reductase: DK389_11960, fabG (DK389_15545), DK389_23585, DK389_26780, DK389_26945.
(3) (3R)-3-Hydroxybutanoyl-[acyl-carrier protein] => But-2-enoyl-[acyl-carrier protein]. (3R)-3-Hydroxybutanoyl-[acyl-carrier protein] <=> But-2-enoyl-[acyl-carrier protein] + H2O (R04428, EC 4.2.1.59). Catalysed by 3-hydroxyacyl-[acyl-carrier protein] dehydratase / trans-2-decenoyl-[acyl-carrier protein] isomerase: DK389_07375; 3-hydroxyacyl-[acyl-carrier-protein] dehydratase: fabZ (DK389_16710), DK389_30690.
(4) But-2-enoyl-[acyl-carrier protein] => Butyryl-[acp]. Butyryl-[acp] + NAD+ <=> But-2-enoyl-[acyl-carrier protein] + NADH + H+ (R04429, EC 1.3.1.9). Catalysed by enoyl-[acyl-carrier protein] reductase I: DK389_05115, DK389_07385, DK389_20195. Alternatively: Butyryl-[acp] + NADP+ <=> But-2-enoyl-[acyl-carrier protein] + NADPH + H+ (R04430, EC 1.3.1.10). Catalysed by enoyl-[acyl-carrier protein] reductase I: DK389_05115, DK389_07385, DK389_20195.
(5) Butyryl-[acp] + Malonyl-[acyl-carrier protein] => 3-Oxohexanoyl-[acp]. Butyryl-[acp] + Malonyl-[acyl-carrier protein] <=> 3-Oxohexanoyl-[acp] + CO2 + Acyl-carrier protein (R04952, EC 2.3.1.179, 2.3.1.41). Catalysed by 3-oxoacyl-[acyl-carrier-protein] synthase I: DK389_07380; 3-oxoacyl-[acyl-carrier-protein] synthase II: fabF, DK389_30680, DK389_30685.
(6) 3-Oxohexanoyl-[acp] => (3R)-3-Hydroxyhexanoyl-[acyl-carrier protein]. (3R)-3-Hydroxyhexanoyl-[acyl-carrier protein] + NADP+ <=> 3-Oxohexanoyl-[acp] + NADPH + H+ (R04953, EC 1.1.1.100). Catalysed by 3-oxoacyl-[acyl-carrier protein] reductase: DK389_11960, fabG, DK389_23585, DK389_26780, DK389_26945.
(7) (3R)-3-Hydroxyhexanoyl-[acyl-carrier protein] => trans-Hex-2-enoyl-[acp]. (3R)-3-Hydroxyhexanoyl-[acyl-carrier protein] <=> trans-Hex-2-enoyl-[acp] + H2O (R04954, EC 4.2.1.59). Catalysed by 3-hydroxyacyl-[acyl-carrier protein] dehydratase / trans-2-decenoyl-[acyl-carrier protein] isomerase: DK389_07375; 3-hydroxyacyl-[acyl-carrier-protein] dehydratase: fabZ, DK389_30690.
(8) trans-Hex-2-enoyl-[acp] => Hexanoyl-[acp]. Hexanoyl-[acp] + NAD+ <=> trans-Hex-2-enoyl-[acp] + NADH + H+ (R04955, EC 1.3.1.9). Catalysed by enoyl-[acyl-carrier protein] reductase I: DK389_05115, DK389_07385, DK389_20195. Alternatively: Hexanoyl-[acp] + NADP+ <=> trans-Hex-2-enoyl-[acp] + NADPH + H+ (R04956, EC 1.3.1.10). Catalysed by enoyl-[acyl-carrier protein] reductase I: DK389_05115, DK389_07385, DK389_20195.
(9) Hexanoyl-[acp] + Malonyl-[acyl-carrier protein] => 3-Oxooctanoyl-[acp]. Hexanoyl-[acp] + Malonyl-[acyl-carrier protein] <=> 3-Oxooctanoyl-[acp] + CO2 + Acyl-carrier protein (R04957, EC 2.3.1.179, 2.3.1.41). Catalysed by 3-oxoacyl-[acyl-carrier-protein] synthase I: DK389_07380; 3-oxoacyl-[acyl-carrier-protein] synthase II: fabF, DK389_30680, DK389_30685.
(10) 3-Oxooctanoyl-[acp] => (3R)-3-Hydroxyoctanoyl-[acyl-carrier protein]. (3R)-3-Hydroxyoctanoyl-[acyl-carrier protein] + NADP+ <=> 3-Oxooctanoyl-[acp] + NADPH + H+ (R04536, EC 1.1.1.100). Catalysed by 3-oxoacyl-[acyl-carrier protein] reductase: DK389_11960, fabG, DK389_23585, DK389_26780, DK389_26945.
(11) (3R)-3-Hydroxyoctanoyl-[acyl-carrier protein] => trans-Oct-2-enoyl-[acp]. (3R)-3-Hydroxyoctanoyl-[acyl-carrier protein] <=> trans-Oct-2-enoyl-[acp] + H2O (R04537, EC 4.2.1.59). Catalysed by 3-hydroxyacyl-[acyl-carrier protein] dehydratase / trans-2-decenoyl-[acyl-carrier protein] isomerase: DK389_07375; 3-hydroxyacyl-[acyl-carrier-protein] dehydratase: fabZ, DK389_30690.
(12) trans-Oct-2-enoyl-[acp] => Octanoyl-[acp]. Octanoyl-[acp] + NAD+ <=> trans-Oct-2-enoyl-[acp] + NADH + H+ (R04958, EC 1.3.1.9). Catalysed by enoyl-[acyl-carrier protein] reductase I: DK389_05115, DK389_07385, DK389_20195. Alternatively: Octanoyl-[acp] + NADP+ <=> trans-Oct-2-enoyl-[acp] + NADPH + H+ (R04959, EC 1.3.1.10). Catalysed by enoyl-[acyl-carrier protein] reductase I: DK389_05115, DK389_07385, DK389_20195.
(13) Octanoyl-[acp] + Malonyl-[acyl-carrier protein] => 3-Oxodecanoyl-[acp]. Octanoyl-[acp] + Malonyl-[acyl-carrier protein] <=> 3-Oxodecanoyl-[acp] + CO2 + Acyl-carrier protein (R04960, EC 2.3.1.179, 2.3.1.41). Catalysed by 3-oxoacyl-[acyl-carrier-protein] synthase I: DK389_07380; 3-oxoacyl-[acyl-carrier-protein] synthase II: fabF, DK389_30680, DK389_30685.
(14) 3-Oxodecanoyl-[acp] => (3R)-3-Hydroxydecanoyl-[acyl-carrier protein]. (3R)-3-Hydroxydecanoyl-[acyl-carrier protein] + NADP+ <=> 3-Oxodecanoyl-[acp] + NADPH (R04534, EC 1.1.1.100). Catalysed by 3-oxoacyl-[acyl-carrier protein] reductase: DK389_11960, fabG, DK389_23585, DK389_26780, DK389_26945.
(15) (3R)-3-Hydroxydecanoyl-[acyl-carrier protein] => trans-Dec-2-enoyl-[acp]. (3R)-3-Hydroxydecanoyl-[acyl-carrier protein] <=> trans-Dec-2-enoyl-[acp] + H2O (R04535, EC 4.2.1.59). Catalysed by 3-hydroxyacyl-[acyl-carrier protein] dehydratase / trans-2-decenoyl-[acyl-carrier protein] isomerase: DK389_07375; 3-hydroxyacyl-[acyl-carrier-protein] dehydratase: fabZ, DK389_30690.
(16) trans-Dec-2-enoyl-[acp] => Decanoyl-[acp]. Decanoyl-[acp] + NAD+ <=> trans-Dec-2-enoyl-[acp] + NADH + H+ (R04961, EC 1.3.1.9). Catalysed by enoyl-[acyl-carrier protein] reductase I: DK389_05115, DK389_07385, DK389_20195. Alternatively: Decanoyl-[acp] + NADP+ <=> trans-Dec-2-enoyl-[acp] + NADPH + H+ (R04962, EC 1.3.1.10). Catalysed by enoyl-[acyl-carrier protein] reductase I: DK389_05115, DK389_07385, DK389_20195.
(17) Decanoyl-[acp] + Malonyl-[acyl-carrier protein] => 3-Oxododecanoyl-[acp]. Decanoyl-[acp] + Malonyl-[acyl-carrier protein] <=> 3-Oxododecanoyl-[acp] + CO2 + Acyl-carrier protein (R04963, EC 2.3.1.179, 2.3.1.41). Catalysed by 3-oxoacyl-[acyl-carrier-protein] synthase I: DK389_07380; 3-oxoacyl-[acyl-carrier-protein] synthase II: fabF, DK389_30680, DK389_30685.
(18) 3-Oxododecanoyl-[acp] => (3R)-3-Hydroxydodecanoyl-[acyl-carrier protein]. (3R)-3-Hydroxydodecanoyl-[acyl-carrier protein] + NADP+ <=> 3-Oxododecanoyl-[acp] + NADPH + H+ (R04964, EC 1.1.1.100). Catalysed by 3-oxoacyl-[acyl-carrier protein] reductase: DK389_11960, fabG, DK389_23585, DK389_26780, DK389_26945.
(19) (3R)-3-Hydroxydodecanoyl-[acyl-carrier protein] => trans-Dodec-2-enoyl-[acp]. (3R)-3-Hydroxydodecanoyl-[acyl-carrier protein] <=> trans-Dodec-2-enoyl-[acp] + H2O (R04965, EC 4.2.1.59). Catalysed by 3-hydroxyacyl-[acyl-carrier protein] dehydratase / trans-2-decenoyl-[acyl-carrier protein] isomerase: DK389_07375; 3-hydroxyacyl-[acyl-carrier-protein] dehydratase: fabZ, DK389_30690.
(20) trans-Dodec-2-enoyl-[acp] => Dodecanoyl-[acyl-carrier protein]. Dodecanoyl-[acyl-carrier protein] + NAD+ <=> trans-Dodec-2-enoyl-[acp] + NADH + H+ (R04724, EC 1.3.1.9). Catalysed by enoyl-[acyl-carrier protein] reductase I: DK389_05115, DK389_07385, DK389_20195. Alternatively: Dodecanoyl-[acyl-carrier protein] + NADP+ <=> trans-Dodec-2-enoyl-[acp] + NADPH + H+ (R04725, EC 1.3.1.10). Catalysed by enoyl-[acyl-carrier protein] reductase I: DK389_05115, DK389_07385, DK389_20195.
(21) Dodecanoyl-[acyl-carrier protein] + Malonyl-[acyl-carrier protein] => 3-Oxotetradecanoyl-[acp]. Dodecanoyl-[acyl-carrier protein] + Malonyl-[acyl-carrier protein] <=> 3-Oxotetradecanoyl-[acp] + CO2 + Acyl-carrier protein (R04726, EC 2.3.1.179, 2.3.1.41). Catalysed by 3-oxoacyl-[acyl-carrier-protein] synthase I: DK389_07380; 3-oxoacyl-[acyl-carrier-protein] synthase II: fabF, DK389_30680, DK389_30685.
(22) 3-Oxotetradecanoyl-[acp] => (3R)-3-Hydroxytetradecanoyl-[acyl-carrier protein]. (3R)-3-Hydroxytetradecanoyl-[acyl-carrier protein] + NADP+ <=> 3-Oxotetradecanoyl-[acp] + NADPH + H+ (R04566, EC 1.1.1.100). Catalysed by 3-oxoacyl-[acyl-carrier protein] reductase: DK389_11960, fabG, DK389_23585, DK389_26780, DK389_26945.
(23) (3R)-3-Hydroxytetradecanoyl-[acyl-carrier protein] => trans-Tetradec-2-enoyl-[acp]. (3R)-3-Hydroxytetradecanoyl-[acyl-carrier protein] <=> trans-Tetradec-2-enoyl-[acp] + H2O (R04568, EC 4.2.1.59). Catalysed by 3-hydroxyacyl-[acyl-carrier protein] dehydratase / trans-2-decenoyl-[acyl-carrier protein] isomerase: DK389_07375; 3-hydroxyacyl-[acyl-carrier-protein] dehydratase: fabZ, DK389_30690.
(24) trans-Tetradec-2-enoyl-[acp] => Tetradecanoyl-[acp]. Tetradecanoyl-[acp] + NAD+ <=> trans-Tetradec-2-enoyl-[acp] + NADH + H+ (R04966, EC 1.3.1.9). Catalysed by enoyl-[acyl-carrier protein] reductase I: DK389_05115, DK389_07385, DK389_20195. Alternatively: Tetradecanoyl-[acp] + NADP+ <=> trans-Tetradec-2-enoyl-[acp] + NADPH + H+ (R04967, EC 1.3.1.10). Catalysed by enoyl-[acyl-carrier protein] reductase I: DK389_05115, DK389_07385, DK389_20195.
(25) Tetradecanoyl-[acp] + Malonyl-[acyl-carrier protein] => 3-Oxohexadecanoyl-[acp]. Tetradecanoyl-[acp] + Malonyl-[acyl-carrier protein] <=> 3-Oxohexadecanoyl-[acp] + CO2 + Acyl-carrier protein (R04968, EC 2.3.1.179, 2.3.1.41). Catalysed by 3-oxoacyl-[acyl-carrier-protein] synthase I: DK389_07380; 3-oxoacyl-[acyl-carrier-protein] synthase II: fabF, DK389_30680, DK389_30685.
(26) 3-Oxohexadecanoyl-[acp] => (3R)-3-Hydroxypalmitoyl-[acyl-carrier protein]. (3R)-3-Hydroxypalmitoyl-[acyl-carrier protein] + NADP+ <=> 3-Oxohexadecanoyl-[acp] + NADPH + H+ (R04543, EC 1.1.1.100). Catalysed by 3-oxoacyl-[acyl-carrier protein] reductase: DK389_11960, fabG, DK389_23585, DK389_26780, DK389_26945.
(27) (3R)-3-Hydroxypalmitoyl-[acyl-carrier protein] => trans-Hexadec-2-enoyl-[acp]. (3R)-3-Hydroxypalmitoyl-[acyl-carrier protein] <=> trans-Hexadec-2-enoyl-[acp] + H2O (R04544, EC 4.2.1.59). Catalysed by 3-hydroxyacyl-[acyl-carrier protein] dehydratase / trans-2-decenoyl-[acyl-carrier protein] isomerase: DK389_07375; 3-hydroxyacyl-[acyl-carrier-protein] dehydratase: fabZ, DK389_30690.
(28) trans-Hexadec-2-enoyl-[acp] => Hexadecanoyl-[acp]. Hexadecanoyl-[acp] + NAD+ <=> trans-Hexadec-2-enoyl-[acp] + NADH + H+ (R04969, EC 1.3.1.9). Catalysed by enoyl-[acyl-carrier protein] reductase I: DK389_05115, DK389_07385, DK389_20195. Alternatively: Hexadecanoyl-[acp] + NADP+ <=> trans-Hexadec-2-enoyl-[acp] + NADPH + H+ (R04970, EC 1.3.1.10). Catalysed by enoyl-[acyl-carrier protein] reductase I: DK389_05115, DK389_07385, DK389_20195.

[Fatty acid biosynthesis, initiation (module M00082, partly present)]
(1) Acetyl-CoA => Malonyl-CoA. ATP + Acetyl-CoA + HCO3- <=> ADP + Orthophosphate + Malonyl-CoA (R00742, EC 6.4.1.2). Catalysed by acetyl-CoA carboxylase, biotin carboxylase subunit: accC (DK389_04900); acetyl-CoA carboxylase carboxyl transferase subunit alpha: DK389_12895; acetyl-CoA carboxylase biotin carboxyl carrier protein: accB (DK389_04895).
(2) Malonyl-CoA => Malonyl-[acyl-carrier protein]. Malonyl-CoA + Acyl-carrier protein <=> CoA + Malonyl-[acyl-carrier protein] (R01626, EC 2.3.1.39). Catalysed by [acyl-carrier-protein] S-malonyltransferase: DK389_12860, fabD (DK389_15540).
(3) From the substrate of step 1: Acetyl-CoA => Acetyl-[acyl-carrier protein]. Reaction R01624. No gene is listed for this step.
(4) Acetyl-[acyl-carrier protein] + Malonyl-[acyl-carrier protein] => Acetoacetyl-[acp]. Reaction R04355 (DK389_07380, fabF, DK389_30680, DK389_30685), as in step 1 of module M00083.
- Alternative to steps 3-4: Acetyl-CoA + Malonyl-[acyl-carrier protein] => Acetoacetyl-[acp]. Acetyl-CoA + Malonyl-[acyl-carrier protein] <=> Acetoacetyl-[acp] + CoA + CO2 (R10707, EC 2.3.1.180). Catalysed by 3-oxoacyl-[acyl-carrier-protein] synthase III: DK389_04145.

[Further reactions]
- Palmitoyl-CoA => trans-Hexadec-2-enoyl-CoA. Palmitoyl-CoA + FAD <=> trans-Hexadec-2-enoyl-CoA + FADH2 (R01279, EC 1.3.8.7). Catalysed by acyl-CoA dehydrogenase: DK389_11940.
- (S)-3-Hydroxyhexadecanoyl-CoA <=> 3-Oxopalmitoyl-CoA. (S)-3-Hydroxyhexadecanoyl-CoA + NAD+ <=> 3-Oxopalmitoyl-CoA + NADH + H+ (R04737, EC 1.1.1.35). Catalysed by 3-hydroxyacyl-CoA dehydrogenase: DK389_12785.
- Tetradecanoyl-CoA => trans-Tetradec-2-enoyl-CoA. Tetradecanoyl-CoA + FAD <=> trans-Tetradec-2-enoyl-CoA + FADH2 (R03990, EC 1.3.8.7). Catalysed by acyl-CoA dehydrogenase: DK389_11940.
- (S)-3-Hydroxytetradecanoyl-CoA <=> 3-Oxotetradecanoyl-CoA. (S)-3-Hydroxytetradecanoyl-CoA + NAD+ <=> 3-Oxotetradecanoyl-CoA + NADH (R04739, EC 1.1.1.35). Catalysed by 3-hydroxyacyl-CoA dehydrogenase: DK389_12785.
- Lauroyl-CoA => 2-trans-Dodecenoyl-CoA. Lauroyl-CoA + FAD <=> 2-trans-Dodecenoyl-CoA + FADH2 (R03857, EC 1.3.8.7). Catalysed by acyl-CoA dehydrogenase: DK389_11940.
- (S)-3-Hydroxydodecanoyl-CoA <=> 3-Oxododecanoyl-CoA. (S)-3-Hydroxydodecanoyl-CoA + NAD+ <=> 3-Oxododecanoyl-CoA + NADH + H+ (R04741, EC 1.1.1.35). Catalysed by 3-hydroxyacyl-CoA dehydrogenase: DK389_12785.
- Decanoyl-CoA => trans-Dec-2-enoyl-CoA. Decanoyl-CoA + FAD <=> trans-Dec-2-enoyl-CoA + FADH2 (R04754, EC 1.3.8.7). Catalysed by acyl-CoA dehydrogenase: DK389_11940.
- (S)-Hydroxydecanoyl-CoA <=> 3-Oxodecanoyl-CoA. (S)-Hydroxydecanoyl-CoA + NAD+ <=> 3-Oxodecanoyl-CoA + NADH + H+ (R04743, EC 1.1.1.35). Catalysed by 3-hydroxyacyl-CoA dehydrogenase: DK389_12785.
- Octanoyl-CoA => trans-Oct-2-enoyl-CoA. Octanoyl-CoA + FAD <=> trans-Oct-2-enoyl-CoA + FADH2 (R03777, EC 1.3.8.7). Catalysed by acyl-CoA dehydrogenase: DK389_11940.
- (S)-3-Hydroxyoctanoyl-CoA <=> 3-Oxooctanoyl-CoA. (S)-3-Hydroxyoctanoyl-CoA + NAD+ <=> 3-Oxooctanoyl-CoA + NADH + H+ (R04745, EC 1.1.1.35). Catalysed by 3-hydroxyacyl-CoA dehydrogenase: DK389_12785.
- Hexanoyl-CoA => trans-Hex-2-enoyl-CoA. Hexanoyl-CoA + FAD <=> trans-Hex-2-enoyl-CoA + FADH2 (R04751, EC 1.3.8.7). Catalysed by acyl-CoA dehydrogenase: DK389_11940.
- (S)-Hydroxyhexanoyl-CoA <=> 3-Oxohexanoyl-CoA. (S)-Hydroxyhexanoyl-CoA + NAD+ <=> 3-Oxohexanoyl-CoA + NADH + H+ (R04748, EC 1.1.1.35). Catalysed by 3-hydroxyacyl-CoA dehydrogenase: DK389_12785.
- 3-Oxohexanoyl-CoA <=> Butanoyl-CoA + Acetyl-CoA. Acetyl-CoA + Butanoyl-CoA <=> CoA + 3-Oxohexanoyl-CoA (R01177, EC 2.3.1.9). Catalysed by acetyl-CoA C-acetyltransferase: DK389_11435, DK389_27750.
- Butanoyl-CoA <=> Crotonoyl-CoA. Butanoyl-CoA + FAD <=> FADH2 + Crotonoyl-CoA (R01175, EC 1.3.8.7). Catalysed by acyl-CoA dehydrogenase: DK389_11940.
- (S)-3-Hydroxybutanoyl-CoA <=> Acetoacetyl-CoA. (S)-3-Hydroxybutanoyl-CoA + NAD+ <=> Acetoacetyl-CoA + NADH + H+ (R01975, EC 1.1.1.35). Catalysed by 3-hydroxyacyl-CoA dehydrogenase: DK389_12785.
- Acetoacetyl-CoA <=> Acetyl-CoA. 2 Acetyl-CoA <=> CoA + Acetoacetyl-CoA (R00238, EC 2.3.1.9). Catalysed by acetyl-CoA C-acetyltransferase: DK389_11435, DK389_27750.
- Hexadecanoic acid => Palmitoyl-CoA. ATP + Hexadecanoic acid + CoA <=> AMP + Palmitoyl-CoA + Diphosphate (R01280, EC 6.2.1.3). Catalysed by long-chain-fatty-acid---CoA ligase: DK389_17460.
- Hexadecanoyl-[acp] => 3-Oxostearoyl-[acp]. Hexadecanoyl-[acp] + Malonyl-[acyl-carrier protein] <=> 3-Oxostearoyl-[acp] + Acyl-carrier protein + CO2 (R07762, EC 2.3.1.179, 2.3.1.41). Catalysed by 3-oxoacyl-[acyl-carrier-protein] synthase I: DK389_07380; 3-oxoacyl-[acyl-carrier-protein] synthase II: fabF, DK389_30680, DK389_30685.
- 3-Oxostearoyl-[acp] => (3R)-3-Hydroxyoctadecanoyl-[acyl-carrier protein]. 3-Oxostearoyl-[acp] + NADPH + H+ <=> (3R)-3-Hydroxyoctadecanoyl-[acyl-carrier protein] + NADP+ (R07763, EC 1.1.1.100). Catalysed by 3-oxoacyl-[acyl-carrier protein] reductase: DK389_11960, fabG, DK389_23585, DK389_26780, DK389_26945.
- (3R)-3-Hydroxyoctadecanoyl-[acyl-carrier protein] => (2E)-Octadecenoyl-[acp]. (3R)-3-Hydroxyoctadecanoyl-[acyl-carrier protein] <=> (2E)-Octadecenoyl-[acp] + H2O (R07764, EC 2.3.1.-, 4.2.1.-). Catalysed by 3-hydroxyacyl-[acyl-carrier-protein] dehydratase: fabZ, DK389_30690.
- (2E)-Octadecenoyl-[acp] => Octadecanoyl-[acyl-carrier protein]. (2E)-Octadecenoyl-[acp] + NADH + H+ <=> Octadecanoyl-[acyl-carrier protein] + NAD+ (R07765, EC 1.3.1.9). Catalysed by enoyl-[acyl-carrier protein] reductase I: DK389_05115, DK389_07385, DK389_20195.

[Modules complete in this genome]
- beta-Oxidation, acyl-CoA synthesis (M00086)
- Fatty acid biosynthesis, elongation (M00083)
